One subsystem of Path2Models BMID000000141056, a genome-scale metabolic model of Xylella fastidiosa (strain Temecula1 / ATCC 700964): 29 reactions and 15 genes.
The model assigns no subsystems; reactions are grouped by the KEGG pathway of their KEGG reaction, so a group may be only a fragment of its pathway. Arrows are two-way because the pipeline did not curate directions.

reaction | equation | compartment | EC | gene rule | PMID
R07764 | H2O + (2E)-Octadecenoyl-[acp] <-> 3-Hydroxyoctadecanoyl-[acp] | intracellular | 4.2.1.134 | PD0324 | -
R07763 | H(+) + 3-Oxostearoyl-[acp] + NADPH <-> 3-Hydroxyoctadecanoyl-[acp] + NADP(+) | intracellular | 1.1.1.100 | PD0141 or PD1503 | -
(3R)-3-Hydroxypalmitoyl-[acyl-carrier-protein]:NADP+ oxidoreductase | H(+) + 3-oxopalmitoyl-[acyl-carrier protein] + NADPH <-> (3R)-3-Hydroxypalmitoyl-[acyl-carrier protein] + NADP(+) | intracellular | 1.1.1.100, 2.3.1.85, 2.3.1.86 | PD0141 or PD1503 | -
(3R)-3-Hydroxypalmitoyl-[acyl-carrier-protein] hydro-lyase | H2O + trans-Hexadec-2-enoyl-[acp] <-> (3R)-3-Hydroxypalmitoyl-[acyl-carrier protein] | intracellular | 2.3.1.85, 2.3.1.86, 4.2.1.59, 4.2.1.61 | PD0324 or PD1572 | -
(3R)-3-Hydroxytetradecanoyl-[acyl-carrier-protein]:NADP+ oxidoreductase | H(+) + 3-Oxotetradecanoyl-[acp] + NADPH <-> (3R)-3-Hydroxytetradecanoyl-[acyl-carrier protein] + NADP(+) | intracellular | 1.1.1.100, 2.3.1.85, 2.3.1.86 | PD0141 or PD1503 | -
(3R)-3-Hydroxypalmitoyl-[acyl-carrier-protein] hydro-lyase | H2O + trans-Tetradec-2-enoyl-[acp] <-> (3R)-3-Hydroxytetradecanoyl-[acyl-carrier protein] | intracellular | 2.3.1.85, 2.3.1.86, 4.2.1.59, 4.2.1.61 | PD0324 or PD1572 | -
(3R)-3-Hydroxydodecanoyl-[acyl-carrier-protein]:NADP+ oxidoreductase | H(+) + 3-Oxododecanoyl-[acp] + NADPH <-> (R)-3-Hydroxydodecanoyl-[acp] + NADP(+) | intracellular | 1.1.1.100, 2.3.1.85, 2.3.1.86 | PD0141 or PD1503 | -
(3R)-3-Hydroxybutanoyl-[acyl-carrier-protein] hydro-lyase | H2O + trans-Dodec-2-enoyl-[acp] <-> (R)-3-Hydroxydodecanoyl-[acp] | intracellular | 2.3.1.85, 2.3.1.86, 4.2.1.58, 4.2.1.59, 4.2.1.60, 4.2.1.61 | PD0324 or PD1572 | -
(3R)-3-Hydroxydecanoyl-[acyl-carrier-protein]:NADP+ oxidoreductase | H(+) + 3-Oxodecanoyl-[acp] + NADPH <-> (3R)-3-Hydroxydecanoyl-[acyl-carrier protein] + NADP(+) | intracellular | 1.1.1.100, 2.3.1.85, 2.3.1.86 | PD0141 or PD1503 | -
(3R)-3-Hydroxybutanoyl-[acyl-carrier-protein] hydro-lyase | H2O + trans-Dec-2-enoyl-[acp] <-> (3R)-3-Hydroxydecanoyl-[acyl-carrier protein] | intracellular | 2.3.1.85, 2.3.1.86, 4.2.1.58, 4.2.1.59, 4.2.1.60, 4.2.1.61 | PD0324 or PD1572 | -
(3R)-3-Hydroxyoctanoyl-[acyl-carrier-protein]:NADP+ oxidoreductase | H(+) + 3-Oxooctanoyl-[acp] + NADPH <-> (3R)-3-Hydroxyoctanoyl-[acyl-carrier protein] + NADP(+) | intracellular | 1.1.1.100, 2.3.1.85, 2.3.1.86 | PD0141 or PD1503 | -
(3R)-3-Hydroxybutanoyl-[acyl-carrier-protein] hydro-lyase | H2O + trans-Oct-2-enoyl-[acp] <-> (3R)-3-Hydroxyoctanoyl-[acyl-carrier protein] | intracellular | 2.3.1.85, 2.3.1.86, 4.2.1.58, 4.2.1.59, 4.2.1.61 | PD0324 or PD1572 | -
(3R)-3-Hydroxyhexanoyl-[acyl-carrier-protein]:NADP+ oxidoreductase | H(+) + 3-Oxohexanoyl-[acp] + NADPH <-> (R)-3-Hydroxyhexanoyl-[acp] + NADP(+) | intracellular | 1.1.1.100, 2.3.1.85, 2.3.1.86 | PD0141 or PD1503 | -
(3R)-3-Hydroxybutanoyl-[acyl-carrier-protein] hydro-lyase | H2O + trans-Hex-2-enoyl-[acp] <-> (R)-3-Hydroxyhexanoyl-[acp] | intracellular | 2.3.1.85, 2.3.1.86, 4.2.1.58, 4.2.1.59 | PD0324 or PD1572 | -
(3R)-3-Hydroxybutanoyl-[acyl-carrier protein]:NADP+ oxidoreductase | H(+) + acetoacetyl-[acyl-carrier protein] + NADPH <-> NADP(+) + (3R)-3-Hydroxybutanoyl-[acyl-carrier protein] | intracellular | 1.1.1.100, 2.3.1.85, 2.3.1.86 | PD0141 or PD1503 | -
(3R)-3-Hydroxybutanoyl-[acyl-carrier-protein] hydro-lyase | H2O + But-2-enoyl-[acyl-carrier protein] <-> (3R)-3-Hydroxybutanoyl-[acyl-carrier protein] | intracellular | 4.2.1.58, 4.2.1.59 | PD0324 or PD1572 | -
acetyl-CoA:[acyl-carrier-protein] S-acetyltransferase | CoA + acetyl-[acyl-carrier protein] <-> acetyl-CoA(4-) + holo-[acyl-carrier protein] | intracellular | 2.3.1.179, 2.3.1.180, 2.3.1.38, 2.3.1.41, 2.3.1.85, 2.3.1.86 | PD0832 or PD1048 or MetaCyc_GIX4_1883_MONOMER | -
R07762 | CO(2) + 3-Oxostearoyl-[acp] + holo-[acyl-carrier protein] <-> carboxyacetyl-[acyl-carrier protein] + palmitoyl-[acyl-carrier protein] | intracellular | 2.3.1.179, 2.3.1.199, 2.3.1.41 | PD1501 or PD1142 | -
Acyl-[acyl-carrier-protein]:malonyl-[acyl-carrier-protein] C-acyltransferase (decarboxylating) | acetyl-[acyl-carrier protein] + carboxyacetyl-[acyl-carrier protein] <-> acetoacetyl-[acyl-carrier protein] + CO(2) + holo-[acyl-carrier protein] | intracellular | 2.3.1.179, 2.3.1.180, 2.3.1.41, 2.3.1.85, 2.3.1.86 | PD0832 or PD1048 or PD1142 or PD1501 | -
Tetradecanoyl-[acyl-carrier protein]:malonyl-[acyl-carrier-protein] C-acyltransferase (decarboxylating) | CO(2) + 3-oxopalmitoyl-[acyl-carrier protein] + holo-[acyl-carrier protein] <-> carboxyacetyl-[acyl-carrier protein] + myristoyl-[acyl-carrier protein] | intracellular | 2.3.1.179, 2.3.1.180, 2.3.1.41, 2.3.1.85, 2.3.1.86 | PD1501 or PD1142 | -
dodecanoyl-[acyl-carrier-protein]:malonyl-[acyl-carrier-protein] C-acyltransferase (decarboxylating) | CO(2) + 3-Oxotetradecanoyl-[acp] + holo-[acyl-carrier protein] <-> carboxyacetyl-[acyl-carrier protein] + a dodecanoyl-[acp] | intracellular | 2.3.1.179, 2.3.1.180, 2.3.1.41, 2.3.1.85, 2.3.1.86 | PD1501 or PD1142 | -
Dodecanoyl-[acyl-carrier-protein] hydrolase | H2O + a dodecanoyl-[acp] <-> H(+) + laurate + holo-[acyl-carrier protein] | intracellular | 3.1.2.14, 3.1.2.21 | - | -
Decanoyl-[acyl-carrier protein]:malonyl-[acyl-carrier-protein] C-acyltransferase (decarboxylating) | CO(2) + 3-Oxododecanoyl-[acp] + holo-[acyl-carrier protein] <-> decanoyl-[acyl-carrier protein] + carboxyacetyl-[acyl-carrier protein] | intracellular | 2.3.1.179, 2.3.1.180, 2.3.1.41, 2.3.1.85, 2.3.1.86 | PD1501 or PD1142 | -
Octanoyl-[acyl-carrier protein]:malonyl-[acyl-carrier-protein] C-acyltransferase (decarboxylating) | CO(2) + 3-Oxodecanoyl-[acp] + holo-[acyl-carrier protein] <-> carboxyacetyl-[acyl-carrier protein] + octanoyl-[acyl-carrier protein] | intracellular | 2.3.1.179, 2.3.1.180, 2.3.1.41, 2.3.1.85, 2.3.1.86 | PD1501 or PD1142 | -
hexanoyl-[acyl-carrier protein]:malonyl-[acyl-carrier-protein] C-acyltransferase (decarboxylating) | CO(2) + 3-Oxooctanoyl-[acp] + holo-[acyl-carrier protein] <-> carboxyacetyl-[acyl-carrier protein] + Hexanoyl-[acp] | intracellular | 2.3.1.179, 2.3.1.180, 2.3.1.41, 2.3.1.85, 2.3.1.86 | PD1501 or PD1142 | -
butyryl-[acyl-carrier protein]:malonyl-[acyl-carrier-protein] C-acyltransferase (decarboxylating) | CO(2) + 3-Oxohexanoyl-[acp] + holo-[acyl-carrier protein] <-> carboxyacetyl-[acyl-carrier protein] + Butyryl-[acp] | intracellular | 2.3.1.179, 2.3.1.180, 2.3.1.41, 2.3.1.85, 2.3.1.86 | PD1501 or PD1142 | -
Malonyl-CoA:[acyl-carrier-protein] S-malonyltransferase | CoA + carboxyacetyl-[acyl-carrier protein] <-> malonyl-CoA(5-) + holo-[acyl-carrier protein] | intracellular | 2.3.1.0, 2.3.1.39, 2.3.1.85, 2.3.1.86 | PD1504 | -
Acetyl-CoA:carbon-dioxide ligase (ADP-forming) | H(+) + malonyl-CoA(5-) + ADP + phosphate <-> acetyl-CoA(4-) + ATP + bicarbonate | intracellular | 6.4.1.2 | PD0035 or PD0036 or PD0164 or PD0685 | -
Palmitate:CoA ligase (AMP-forming) | diphosphate(3-) + AMP + palmitoyl-CoA <-> palmitate + CoA + ATP | intracellular | 6.2.1.12, 6.2.1.3 | PD0233 | -

Subsystem: Fatty acid biosynthesis